One subsystem of Lactobacillus plantarum strain MPL16 (Tjmoutinho/Lactobacillus), a genome-scale metabolic model of Lactiplantibacillus plantarum: 17 reactions and 18 genes.
The model file names no subsystems; reactions are grouped by the subsystem or pathway that their identifiers have in BiGG, VMH, KEGG or MetaCyc, so a group may be only a fragment of its pathway.

1. Methylthioadenosine methylthioribohydrolase, EC 3.2.2.16, 3.2.2.9
   H2O + 5-Methylthioadenosine ⇌ Adenine + 5-Methylthio-D-ribose  (cytosol)
   Genes: 1590_._267_._peg_._1656 and 1590_._267_._peg_._1656

2. S-Adenosyl-L-homocysteine homocysteinylribohydrolase, EC 3.2.2.9
   H2O + S-Adenosyl-homocysteine ⇌ Adenine + S-Ribosylhomocysteine  (cytosol)
   Genes: 1590_._267_._peg_._1656 and 1590_._267_._peg_._1656

3. L-Cysteine hydrogen-sulfide-lyase (deaminating; pyruvate-forming), EC 4.1.99.1, 4.4.1.1, 4.4.1.28
   H2O + L-Cysteine → NH3 + Pyruvate + H+ + H2S  (cytosol)
   Genes: 1590_._267_._peg_._3146 or 1590_._267_._peg_._539

4. O4-succinyl-L-homoserine:hydrogen sulfide S-(3-amino-3-carboxypropyl)transferase, EC 2.5.1.-, 2.5.1.48
   H2S + O-Succinyl-L-homoserine → Succinate + Homocysteine  (cytosol)
   Genes: 1590_._267_._peg_._244

5. S-Adenosyl-L-methionine:L-homocysteine S-methyltransferase, EC 2.1.1.10
   S-Adenosyl-L-methionine + Homocysteine → S-Adenosyl-homocysteine + L-Methionine + H+  (cytosol)
   Genes: 1590_._267_._peg_._2125

6. S-Adenosyl-L-homocysteine hydrolase, EC 3.3.1.1
   H2O + S-Adenosyl-homocysteine ⇌ Homocysteine + Adenosine  (cytosol)
   Genes: 1590_._267_._peg_._2925

7. 5-Methyltetrahydropteroyltri-L-glutamate:L-homocysteine S-methyltransferase, EC 2.1.1.14
   Homocysteine + 5-Methyltetrahydropteroyltri-L-glutamate ⇌ L-Methionine + Tetrahydropteroyltri-L-glutamate  (cytosol)
   Genes: 1590_._267_._peg_._2136 or 1590_._267_._peg_._767

8. ATP:L-methionine S-adenosyltransferase, EC 2.5.1.6
   H2O + ATP + L-Methionine → Phosphate + PPi + S-Adenosyl-L-methionine + H+  (cytosol)
   Genes: 1590_._267_._peg_._2128

9. 2-keto-4-methylthiobutyrate transamination, EC 2.6.1.5, 2.6.1.57
   L-Glutamate + 4-methylthio 2-oxobutyrate ⇌ 2-Oxoglutarate + L-Methionine  (cytosol)
   Genes: 1590_._267_._peg_._1445

10. 5-Methyltetrahydrofolate:L-homocysteine S-methyltransferase, EC 2.1.1.13
   Homocysteine + 5-Methyltetrahydrofolate → L-Methionine + Tetrahydrofolate  (cytosol)

11. O-acetyl-L-homoserine:hydrogen sulfide S-(3-amino-3-carboxypropyl)transferase, EC 2.5.1.49, 4.2.99.10
   H2S + O-Acetyl-L-homoserine → Acetate + Homocysteine  (cytosol)
   Genes: 1590_._267_._peg_._244

12. O-Acetyl-L-homoserine succinate-lyase (adding cysteine), EC 2.5.1.48
   L-Cysteine + O-Acetyl-L-homoserine ⇌ Acetate + H+ + Cystathionine  (cytosol)
   Genes: 1590_._267_._peg_._976

13. Acetyl-CoA:L-homoserine O-acetyltransferase, EC 2.3.1.31
   Acetyl-CoA + L-Homoserine → CoA + O-Acetyl-L-homoserine  (cytosol)
   Genes: 1590_._267_._peg_._3183

14. O-acetyl-L-homoserine acetate-lyase (L-homocysteine forming)
   H2S2O3 + O-Acetyl-L-homoserine + trdrd → Acetate + H+ + Sulfite + Homocysteine + trdox  (cytosol)
   Genes: 1590_._267_._peg_._244

15. 3-Mercaptolactate:NAD+ oxidoreductase, EC 1.1.1.27
   NAD + 3-Mercaptolactate ⇌ NADH + H+ + Mercaptopyruvate  (cytosol)
   Genes: 1590_._267_._peg_._1757 or 1590_._267_._peg_._1972 or 1590_._267_._peg_._3176 or 1590_._267_._peg_._3347 or 1590_._267_._peg_._647

16. Succinyl-CoA:L-homoserine O-succinyltransferase, EC 2.3.1.46
   Succinyl-CoA + L-Homoserine → CoA + O-Succinyl-L-homoserine  (cytosol)
   Genes: 1590_._267_._peg_._245

17. O-Succinyl-L-homoserine succinate-lyase (deaminating; 2-oxobutanoate-forming), EC 2.5.1.48, 4.3.1.-
   H2O + O-Succinyl-L-homoserine → NH3 + Succinate + H+ + 2-Oxobutyrate  (cytosol)
   Genes: 1590_._267_._peg_._976

Genes: 1590_._267_._peg_._1656, 1590_._267_._peg_._2125, 1590_._267_._peg_._244, 1590_._267_._peg_._2136, 1590_._267_._peg_._767, 1590_._267_._peg_._3146, 1590_._267_._peg_._539, 1590_._267_._peg_._2128, 1590_._267_._peg_._976, 1590_._267_._peg_._3183, 1590_._267_._peg_._1757, 1590_._267_._peg_._1972, 1590_._267_._peg_._3176, 1590_._267_._peg_._3347, 1590_._267_._peg_._647, 1590_._267_._peg_._1445, 1590_._267_._peg_._2925, 1590_._267_._peg_._245

Subsystem: Cysteine and methionine metabolism